AGORA 1.03 Prevotella shahii JCM 12083: Galactose metabolism
Organism: Prevotella shahii JCM 12083
6 reactions and 15 genes.

- 2-Dehydro-3-deoxy-D-galactonate 6-phosphate <=> Glyceraldehyde 3-phosphate + pyruvate in the cytosol. 2-dehydro-3-deoxy-6-phosphogalactonate aldolase (EC 4.1.2.21, 4.1.2.55), encoded by g.242275.CDS.1950.
- H2O + Lactose => D-Galactose + D-glucose in the cytosol. b-galactosidase (EC 3.2.1.108, 3.2.1.23), encoded by (g.242275.CDS.1831 or g.242275.CDS.1140 or g.242275.CDS.1040 or g.242275.CDS.1120 or g.242275.CDS.1044 or g.242275.CDS.1440 or g.242275.CDS.1704 or g.242275.CDS.3004 or g.242275.CDS.1771 or g.242275.CDS.1751 or g.242275.CDS.1594) or (g.242275.CDS.1704 or g.242275.CDS.1440 or g.242275.CDS.3004 or g.242275.CDS.1751 or g.242275.CDS.1771 or g.242275.CDS.1594 or g.242275.CDS.1040 or g.242275.CDS.1120 or g.242275.CDS.1044 or g.242275.CDS.1140 or g.242275.CDS.1831).
- ATP + D-Galactose => ADP + (2R,3R,4S,5R,6R)-3,4,5-trihydroxy-6-(hydroxymethyl)oxan-2-yl phosphate + H+ in the cytosol. Galactokinase, encoded by g.242275.CDS.880.
- (2R,3R,4S,5R,6R)-3,4,5-trihydroxy-6-(hydroxymethyl)oxan-2-yl phosphate + UDPglucose <=> D-Glucose 1-phosphate + UDP-D-galactose(2-) in the cytosol. UDPglucose-Hexose-1-Phosphate Uridylyltransferase (EC 2.7.7.12), no gene assigned.
- D-Glucose 1-phosphate + H+ + UTP <=> Diphosphate + UDPglucose in the cytosol. UTP-Glucose-1-Phosphate Uridylyltransferase, encoded by unknown gene.
- UDPglucose <=> UDP-D-galactose(2-) in the cytosol. UDPglucose 4-Epimerase (EC 5.1.3.2), encoded by g.242275.CDS.342 or g.242275.CDS.2300.

Genes: g.242275.CDS.1950, g.242275.CDS.880, g.242275.CDS.1831, g.242275.CDS.1140, g.242275.CDS.1040, g.242275.CDS.1120, g.242275.CDS.1044, g.242275.CDS.1440, g.242275.CDS.1704, g.242275.CDS.3004, g.242275.CDS.1771, g.242275.CDS.1751, g.242275.CDS.1594, g.242275.CDS.342, g.242275.CDS.2300